bisabolene biosynthesis (engineered) in Streptococcus gordonii str. Challis substr. CH1
Subsystem of Generated by homology with MetaCyc database (JunGeng/Microbiota-D3), a genome-scale metabolic model of Streptococcus gordonii str. Challis substr. CH1. It holds 3 reactions and 2 genes.

- isopentenyl diphosphate ⇌ dimethylallyl diphosphate in the system. isopentenyl-diphosphate Delta-isomerase;isopentenyl-diphosphate delta-isomerase;isopentenyl diphosphate isomerase;isopentenyl pyrophosphate isomerase;IPP isomerase (EC 5.3.3.2), encoded by WP_125402432.1.
- dimethylallyl diphosphate + isopentenyl diphosphate → geranyl diphosphate + diphosphate in the system. geranyl pyrophosphate synthase;dimethylallyltransferase;geranylpyrophosphate synthase;geranyl diphosphate synthase;dimethylallyltranstransferase (EC 2.5.1.1), encoded by WP_012000166.1.
- isopentenyl diphosphate + geranyl diphosphate → (2E,6E)-farnesyl diphosphate + diphosphate in the system. farnesyl diphosphate synthase;omega,E,E-farnesyl diphosphate synthase;farnesyl pyrophosphate synthase (EC 2.5.1.10), encoded by WP_012000166.1.